Cardiolipin Biosynthesis CL(a-13:0/i-21:0/a-17:0/i-16:0) (SMP0048219, PW049125)

Organism: Homo sapiens
Category: Disease

Description
Cardiolipin (CL) is an important component of the inner mitochondrial membrane where it constitutes about 20% of the total lipid composition. It is essential for the optimal function of numerous enzymes that are involved in mitochondrial energy metabolism. (Wikipedia) Cardiolipin biosynthesis occurs mainly in the mitochondria, but there also exists an alternative synthesis route for CDP-diacylglycerol that takes place in the endoplasmic reticulum. This second route may supplement this pathway. All membrane-localized enzymes are coloured dark green in the image. First, dihydroxyacetone phosphate (or glycerone phosphate) from glycolysis is used by the cytosolic enzyme glycerol-3-phosphate dehydrogenase [NAD(+)] to synthesize sn-glycerol 3-phosphate. Second, the mitochondrial outer membrane enzyme glycerol-3-phosphate acyltransferase esterifies an acyl-group to the sn-1 position of sn-glycerol 3-phosphate to form 1-acyl-sn-glycerol 3-phosphate (lysophosphatidic acid or LPA). Third, the enzyme 1-acyl-sn-glycerol-3-phosphate acyltransferase converts LPA into phosphatidic acid (PA or 1,2-diacyl-sn-glycerol 3-phosphate) by esterifying an acyl-group to the sn-2 position of the glycerol backbone. PA is then transferred to the inner mitochondrial membrane to continue cardiolipin synthesis. Fourth, magnesium-dependent phosphatidate cytidylyltransferase catalyzes the conversion of PA into CDP-diacylglycerol. Fifth, CDP-diacylglycerol--glycerol-3-phosphate 3-phosphatidyltransferase synthesizes phosphatidylglycerophosphate (PGP). Sixth, phosphatidylglycerophosphatase and protein-tyrosine phosphatase dephosphorylates PGP to form phosphatidylglycerol (PG). Last, cardiolipin synthase catalyzes the synthesis of cardiolipin by transferring a phosphatidyl group from a second CDP-diacylglycerol to PG. It requires a divalent metal cation cofactor. Newly synthesized cardiolipins undergo remodeling, a process carried out by the enzyme tafazzin. A mutated tafazzin gene disrupts this post-synthetic remodeling and causes Barth syndrome (BTHS), an X-linked human disease (PMID: 16973164). BTHS patients seem to lack acyl specificity and consequently, many potential cardiolipin species can exist (PMID: 16226238).

Reactions
1. NADH + Dihydroxyacetone phosphate + Hydrogen Ion => NAD + Glycerol 3-phosphate; catalysed by Glycerol-3-phosphate dehydrogenase [NAD(+)], cytoplasmic (GPD1)
2. Anteisotridecanoyl-CoA + Glycerol 3-phosphate => Coenzyme A + LPA(a-13:0/0:0); catalysed by Glycerol-3-phosphate acyltransferase 1, mitochondrial (GPAM)
3. Isoheneicosanoyl-CoA + LPA(a-13:0/0:0) => Coenzyme A + PA(a-13:0/i-21:0); catalysed by 1-acyl-sn-glycerol-3-phosphate acyltransferase epsilon (AGPAT5)
4. Cytidine triphosphate + PA(a-13:0/i-21:0) => CDP-DG(a-13:0/i-21:0) + Pyrophosphate; catalysed by Phosphatidate cytidylyltransferase 2 (CDS2); EC 2.7.7.41
5. CDP-DG(a-13:0/i-21:0) + Glycerol 3-phosphate => Cytidine monophosphate + PGP(a-13:0/i-21:0); catalysed by CDP-diacylglycerol--glycerol-3-phosphate 3-phosphatidyltransferase, mitochondrial (PGS1); EC 2.7.8.5
6. PGP(a-13:0/i-21:0) + Water => PG(a-13:0/i-21:0) + Phosphate; catalysed by Phosphatidylglycerophosphatase and protein-tyrosine phosphatase 1 (PTPMT1)
7. PG(a-13:0/i-21:0) + CDP-DG(a-17:0/i-16:0) => Cytidine monophosphate + CL(a-13:0/i-21:0/a-17:0/i-16:0); catalysed by Cardiolipin synthase (CRLS1)

Linked pathways
Glycolysis via Dihydroxyacetone phosphate

Proteins
Phosphatidate cytidylyltransferase 2 (CDS2, O95674); Cardiolipin synthase (CRLS1, Q9UJA2); CDP-diacylglycerol--glycerol-3-phosphate 3-phosphatidyltransferase, mitochondrial (PGS1, Q32NB8); Glycerol-3-phosphate acyltransferase 1, mitochondrial (GPAM, Q9HCL2); Glycerol-3-phosphate dehydrogenase [NAD(+)], cytoplasmic (GPD1, P21695); Phosphatidylglycerophosphatase and protein-tyrosine phosphatase 1 (PTPMT1, Q8WUK0); 1-acyl-sn-glycerol-3-phosphate acyltransferase epsilon (AGPAT5, Q9NUQ2)

Metabolites
Anteisotridecanoyl-CoA; CDP-DG(a-13:0/i-21:0); CDP-DG(a-17:0/i-16:0); CL(a-13:0/i-21:0/a-17:0/i-16:0); Coenzyme A; Cytidine monophosphate; Cytidine triphosphate; Dihydroxyacetone phosphate; Glycerol 3-phosphate; Hydrogen Ion; Isoheneicosanoyl-CoA; LPA(a-13:0/0:0); NAD; NADH; PA(a-13:0/i-21:0); PG(a-13:0/i-21:0); PGP(a-13:0/i-21:0); Phosphate; Pyrophosphate; Water

References
PMID 16678169, PMID 21173190, PMID 22409430, PMID 18238778, PMID 16460752, PMID 24549054, PMID 7772607, PMID 14702039, PMID 17974005